Biosynthesis of cofactors - Staphylococcus aureus subsp. aureus ST228/18412 (MRSA)
KEGG pathway sauv01240
Organism: Staphylococcus aureus subsp. aureus ST228/18412 (MRSA) (Prokaryotes > Bacteria > Bacilli > Staphylococcus)
Projected from a reference pathway through KEGG orthologs, so not all of it need apply to this organism.
Class: Pathway map

Heme biosynthesis, bacteria, glutamyl-tRNA => coproporphyrin III => heme (module M00926, complete in this genome)
1. L-Glutamyl-tRNA(Glu) => (S)-4-Amino-5-oxopentanoate. L-Glutamyl-tRNA(Glu) + NADPH + H+ <=> (S)-4-Amino-5-oxopentanoate + tRNA(Glu) + NADP+ (R04109, EC 1.2.1.70). Catalysed by glutamyl-tRNA reductase: SAI7S6_1012170.
2. (S)-4-Amino-5-oxopentanoate => 5-Aminolevulinate. 5-Aminolevulinate <=> (S)-4-Amino-5-oxopentanoate (R02272, EC 5.4.3.8). Catalysed by glutamate-1-semialdehyde 2,1-aminomutase: hemL1 (SAI7S6_1012120), hemL2 (SAI7S6_1014110).
3. 5-Aminolevulinate => Porphobilinogen. 2 5-Aminolevulinate <=> Porphobilinogen + 2 H2O (R00036, EC 4.2.1.24). Catalysed by porphobilinogen synthase: hemB (SAI7S6_1012130).
4. Porphobilinogen => Hydroxymethylbilane. 4 Porphobilinogen + H2O <=> Hydroxymethylbilane + 4 Ammonia (R00084, EC 2.5.1.61). Catalysed by hydroxymethylbilane synthase: hemC (SAI7S6_1012150).
5. Hydroxymethylbilane => Uroporphyrinogen III. Hydroxymethylbilane <=> Uroporphyrinogen III + H2O (R03165, EC 4.2.1.75). Catalysed by uroporphyrinogen-III synthase: hemD (SAI7S6_1012140).
6. Uroporphyrinogen III => Coproporphyrinogen III. Uroporphyrinogen III <=> Coproporphyrinogen III + 4 CO2 (R03197, EC 4.1.1.37). Catalysed by uroporphyrinogen decarboxylase: hemE (SAI7S6_1013570).
7. Coproporphyrinogen III => Coproporphyrin III. Coproporphyrinogen III + 3 Oxygen <=> Coproporphyrin III + 3 Hydrogen peroxide (R04178, EC 1.3.3.15). Catalysed by protoporphyrinogen/coproporphyrinogen III oxidase: hemY (SAI7S6_1013550).
8. Coproporphyrin III => Fe-coproporphyrin III. Fe-coproporphyrin III + 2 H+ <=> Coproporphyrin III + Fe2+ (R11329, EC 4.99.1.9). Catalysed by protoporphyrin/coproporphyrin ferrochelatase: hemH (SAI7S6_1013560).
9. Fe-coproporphyrin III => Heme. Fe-coproporphyrin III + 2 Hydrogen peroxide <=> Heme + 2 CO2 + 4 H2O (R11522, EC 1.3.98.5). Catalysed by hydrogen peroxide-dependent heme synthase: SAI7S6_1004520.

Pyrimidine ribonucleotide biosynthesis, UMP => UDP/UTP,CDP/CTP (module M00052, complete in this genome)
1. UMP <=> UDP. ATP + UMP <=> ADP + UDP (R00158, EC 2.7.4.22). Catalysed by uridylate kinase: pyrH (SAI7S6_1009020).
2. UDP <=> UTP. ATP + UDP <=> ADP + UTP (R00156, EC 2.7.4.6). Catalysed by nucleoside-diphosphate kinase: ndk (SAI7S6_1010630).
3. UTP => CTP. ATP + UTP + Ammonia <=> ADP + Orthophosphate + CTP (R00571, EC 6.3.4.2). Catalysed by CTP synthase: pyrG (SAI7S6_1015680). Alternatively: ATP + UTP + L-Glutamine + H2O <=> ADP + Orthophosphate + CTP + L-Glutamate (R00573, EC 6.3.4.2). Catalysed by CTP synthase: pyrG.
4. CTP <=> CDP. ATP + CDP <=> ADP + CTP (R00570, EC 2.7.4.6). Catalysed by nucleoside-diphosphate kinase: ndk.

Coenzyme A biosynthesis, pantothenate => CoA (module M00120, complete in this genome)
1. Pantothenate => D-4'-Phosphopantothenate. ATP + Pantothenate <=> ADP + D-4'-Phosphopantothenate (R03018, EC 2.7.1.33). Catalysed by type II pantothenate kinase: coaW (SAI7S6_1015710).
2. D-4'-Phosphopantothenate => (R)-4'-Phosphopantothenoyl-L-cysteine. CTP + D-4'-Phosphopantothenate + L-Cysteine <=> CMP + Diphosphate + (R)-4'-Phosphopantothenoyl-L-cysteine (R04231, EC 6.3.2.5). Catalysed by phosphopantothenoylcysteine decarboxylase / phosphopantothenate---cysteine ligase: SAI7S6_1008620.
3. (R)-4'-Phosphopantothenoyl-L-cysteine => Pantetheine 4'-phosphate. (R)-4'-Phosphopantothenoyl-L-cysteine <=> Pantetheine 4'-phosphate + CO2 (R03269, EC 4.1.1.36). Catalysed by phosphopantothenoylcysteine decarboxylase / phosphopantothenate---cysteine ligase: SAI7S6_1008620.
4. Pantetheine 4'-phosphate => Dephospho-CoA. ATP + Pantetheine 4'-phosphate <=> Diphosphate + Dephospho-CoA (R03035, EC 2.7.7.3). Catalysed by pantetheine-phosphate adenylyltransferase: coaD (SAI7S6_1007990).
5. Dephospho-CoA => CoA. ATP + Dephospho-CoA <=> ADP + CoA (R00130, EC 2.7.1.24). Catalysed by dephospho-CoA kinase: coaE (SAI7S6_1012300).

Biotin biosynthesis, pimeloyl-ACP/CoA => biotin (module M00123, complete in this genome)
1. Pimeloyl-[acyl-carrier protein] => 8-Amino-7-oxononanoate. Pimeloyl-[acyl-carrier protein] + L-Alanine <=> 8-Amino-7-oxononanoate + Acyl-carrier protein + CO2 (R10124, EC 2.3.1.47). Catalysed by 8-amino-7-oxononanoate synthase: SAI7S6_1017990.
2. New starting compound: Pimeloyl-CoA => 8-Amino-7-oxononanoate. Pimeloyl-CoA + L-Alanine <=> 8-Amino-7-oxononanoate + CoA + CO2 (R03210, EC 2.3.1.47). Catalysed by 8-amino-7-oxononanoate synthase: SAI7S6_1017990.
3. 8-Amino-7-oxononanoate => 7,8-Diaminononanoate. S-Adenosyl-L-methionine + 8-Amino-7-oxononanoate <=> S-Adenosyl-4-methylthio-2-oxobutanoate + 7,8-Diaminononanoate (R03231, EC 2.6.1.62). Catalysed by adenosylmethionine---8-amino-7-oxononanoate aminotransferase: bioA (SAI7S6_1018010).
4. 7,8-Diaminononanoate => Dethiobiotin. ATP + 7,8-Diaminononanoate + CO2 <=> ADP + Orthophosphate + Dethiobiotin (R03182, EC 6.3.3.3). Catalysed by dethiobiotin synthetase: bioD (SAI7S6_1018020).
5. Dethiobiotin => Biotin. Dethiobiotin + Sulfur donor + 2 S-Adenosyl-L-methionine + 2 e- + 2 H+ <=> Biotin + 2 L-Methionine + 2 5'-Deoxyadenosine (R01078, EC 2.8.1.6). Catalysed by biotin synthase: bioB (SAI7S6_1018000).

Adenine ribonucleotide biosynthesis, IMP => ADP,ATP (module M00049, complete in this genome)
1. IMP => N6-(1,2-Dicarboxyethyl)-AMP. GTP + IMP + L-Aspartate <=> GDP + Orthophosphate + N6-(1,2-Dicarboxyethyl)-AMP (R01135, EC 6.3.4.4). Catalysed by adenylosuccinate synthase: purA (SAI7S6_1000140).
2. N6-(1,2-Dicarboxyethyl)-AMP => AMP. N6-(1,2-Dicarboxyethyl)-AMP <=> Fumarate + AMP (R01083, EC 4.3.2.2). Catalysed by adenylosuccinate lyase: purB (SAI7S6_1014480).
3. AMP => ADP. ATP + AMP <=> 2 ADP (R00127, EC 2.7.4.3). Catalysed by adenylate kinase: adk (SAI7S6_1016540).
4. ADP => ATP. ATP + NDP <=> ADP + Nucleoside triphosphate (R00331, EC 2.7.4.6). Catalysed by nucleoside-diphosphate kinase: ndk.

C1-unit interconversion, prokaryotes (module M00140, complete in this genome)
1. Tetrahydrofolate => 5,10-Methylenetetrahydrofolate. 5,10-Methylenetetrahydrofolate + Glycine + H2O <=> Tetrahydrofolate + L-Serine (R00945, EC 2.1.2.1). Catalysed by glycine hydroxymethyltransferase: glyA (SAI7S6_1015570).
2. 5,10-Methylenetetrahydrofolate <=> 5,10-Methenyltetrahydrofolate. 5,10-Methylenetetrahydrofolate + NADP+ <=> 5,10-Methenyltetrahydrofolate + NADPH (R01220, EC 1.5.1.5). Catalysed by methylenetetrahydrofolate dehydrogenase (NADP+) / methenyltetrahydrofolate cyclohydrolase: folD (SAI7S6_1007530).
3. 5,10-Methenyltetrahydrofolate <=> 10-Formyltetrahydrofolate. 5,10-Methenyltetrahydrofolate + H2O <=> 10-Formyltetrahydrofolate + H+ (R01655, EC 3.5.4.9). Catalysed by methylenetetrahydrofolate dehydrogenase (NADP+) / methenyltetrahydrofolate cyclohydrolase: folD.
4. 10-Formyltetrahydrofolate => Tetrahydrofolate. Tetrahydrofolate + Formate + ATP <=> ADP + Orthophosphate + 10-Formyltetrahydrofolate (R00943, EC 6.3.4.3). Catalysed by formate--tetrahydrofolate ligase: fhs (SAI7S6_1012710).

Lipoic acid biosynthesis, animals and bacteria, octanoyl-ACP => dihydrolipoyl-H => dihydrolipoyl-E2 (module M00883, complete in this genome)
1. Octanoyl-[acp] => [Glycine cleavage system H]-N6-octanoyl-L-lysine. Octanoyl-[acp] + Glycine cleavage system H <=> [Glycine cleavage system H]-N6-octanoyl-L-lysine + Acyl-carrier protein (R12428, EC 2.3.1.181). Catalysed by lipoyl(octanoyl) transferase: lipM (SAI7S6_1011150).
2. [Glycine cleavage system H]-N6-octanoyl-L-lysine => Dihydrolipoylprotein. [Glycine cleavage system H]-N6-octanoyl-L-lysine + [Fe-S] cluster scaffold protein carrying a [4Fe-4S]2+ cluster + 2 S-Adenosyl-L-methionine + 2 Reduced [2Fe-2S] ferredoxin + 8 H+ <=> Dihydrolipoylprotein + [Fe-S] cluster scaffold protein + 2 Hydrogen sulfide + 4 Fe2+ + 2 L-Methionine + 2 5'-Deoxyadenosine + 2 Oxidized [2Fe-2S] ferredoxin (R12424, EC 2.8.1.8). Catalysed by lipoyl synthase: lipA (SAI7S6_1006510).
3. Dihydrolipoylprotein => Enzyme N6-(dihydrolipoyl)lysine. Dihydrolipoylprotein + Lipoyl-carrier protein E2 <=> Glycine cleavage system H + Enzyme N6-(dihydrolipoyl)lysine (R12432, EC 2.3.1.204). Catalysed by lipoyl-[GcvH]:protein N-lipoyltransferase: lipL (SAI7S6_1004540).

Heme biosynthesis, plants and bacteria, glutamate => heme (module M00121, partly present)
1. L-Glutamate => L-Glutamyl-tRNA(Glu). tRNA(Glu) + L-Glutamate + ATP <=> L-Glutamyl-tRNA(Glu) + Diphosphate + AMP (R05578, EC 6.1.1.24). Catalysed by nondiscriminating glutamyl-tRNA synthetase: gltX (SAI7S6_1004040).
2. L-Glutamyl-tRNA(Glu) => (S)-4-Amino-5-oxopentanoate. Reaction R04109 (SAI7S6_1012170), as in step 1 of module M00926.
3. (S)-4-Amino-5-oxopentanoate => 5-Aminolevulinate. Reaction R02272 (hemL1, hemL2), as in step 2 of module M00926.
4. 5-Aminolevulinate => Porphobilinogen. Reaction R00036 (hemB), as in step 3 of module M00926.
5. Porphobilinogen => Hydroxymethylbilane. Reaction R00084 (hemC), as in step 4 of module M00926.
6. Hydroxymethylbilane => Uroporphyrinogen III. Reaction R03165 (hemD), as in step 5 of module M00926.
7. Uroporphyrinogen III => Coproporphyrinogen III. Reaction R03197 (hemE), as in step 6 of module M00926.
8. Coproporphyrinogen III => Protoporphyrinogen IX. Reaction R03220 or R06895. No gene is listed for this step.
9. Protoporphyrinogen IX => Protoporphyrin. Protoporphyrinogen IX + 3 Oxygen <=> Protoporphyrin + 3 Hydrogen peroxide (R03222, EC 1.3.3.4). Catalysed by protoporphyrinogen/coproporphyrinogen III oxidase: hemY.
10. Protoporphyrin => Heme. Protoporphyrin + Fe2+ <=> Heme + 2 H+ (R00310, EC 4.98.1.1). Catalysed by protoporphyrin/coproporphyrin ferrochelatase: hemH.

Riboflavin biosynthesis, plants and bacteria, GTP => riboflavin/FMN/FAD (module M00125, partly present)
1. GTP => 2,5-Diamino-6-(5-phospho-D-ribosylamino)pyrimidin-4(3H)-one. GTP + 4 H2O <=> Formate + 2,5-Diamino-6-(5-phospho-D-ribosylamino)pyrimidin-4(3H)-one + 2 Orthophosphate (R00425, EC 3.5.4.25). Catalysed by 3,4-dihydroxy 2-butanone 4-phosphate synthase / GTP cyclohydrolase II: ribBA (SAI7S6_1013000).
2. 2,5-Diamino-6-(5-phospho-D-ribosylamino)pyrimidin-4(3H)-one => 5-Amino-6-(5'-phosphoribosylamino)uracil. 2,5-Diamino-6-(5-phospho-D-ribosylamino)pyrimidin-4(3H)-one + H2O <=> 5-Amino-6-(5'-phosphoribosylamino)uracil + Ammonia (R03459, EC 3.5.4.26). Catalysed by diaminohydroxyphosphoribosylaminopyrimidine deaminase / 5-amino-6-(5-phosphoribosylamino)uracil reductase: SAI7S6_1013020.
3. 5-Amino-6-(5'-phosphoribosylamino)uracil => 5-Amino-6-(5'-phospho-D-ribitylamino)uracil. 5-Amino-6-(5'-phospho-D-ribitylamino)uracil + NADP+ <=> 5-Amino-6-(5'-phosphoribosylamino)uracil + NADPH + H+ (R03458, EC 1.1.1.193). Catalysed by diaminohydroxyphosphoribosylaminopyrimidine deaminase / 5-amino-6-(5-phosphoribosylamino)uracil reductase: SAI7S6_1013020.
4. 5-Amino-6-(5'-phospho-D-ribitylamino)uracil => 5-Amino-6-(1-D-ribitylamino)uracil. 5-Amino-6-(5'-phospho-D-ribitylamino)uracil + H2O <=> 5-Amino-6-(1-D-ribitylamino)uracil + Orthophosphate (R07280, EC 3.1.3.104). Catalysed by 5-amino-6-(5-phospho-D-ribitylamino)uracil phosphatase: SAI7S6_1006820.
5. New starting compound: D-Ribulose 5-phosphate => L-3,4-Dihydroxybutan-2-one 4-phosphate. D-Ribulose 5-phosphate <=> L-3,4-Dihydroxybutan-2-one 4-phosphate + Formate (R07281, EC 4.1.99.12). Catalysed by 3,4-dihydroxy 2-butanone 4-phosphate synthase / GTP cyclohydrolase II: ribBA.
6. 5-Amino-6-(1-D-ribitylamino)uracil + L-3,4-Dihydroxybutan-2-one 4-phosphate => 6,7-Dimethyl-8-(D-ribityl)lumazine. Reaction R04457. No gene is listed for this step.
7. 6,7-Dimethyl-8-(D-ribityl)lumazine => Riboflavin. 2 6,7-Dimethyl-8-(D-ribityl)lumazine <=> Riboflavin + 5-Amino-6-(1-D-ribitylamino)uracil (R00066, EC 2.5.1.9). Catalysed by riboflavin synthase: ribB (SAI7S6_1013010).
8. Riboflavin => FMN. ATP + Riboflavin <=> ADP + FMN (R00549, EC 2.7.1.26). Catalysed by riboflavin kinase / FMN adenylyltransferase: ribC (SAI7S6_1009140).
9. FMN => FAD. ATP + FMN <=> Diphosphate + FAD (R00161, EC 2.7.7.2). Catalysed by riboflavin kinase / FMN adenylyltransferase: ribC.

Menaquinone biosynthesis, chorismate (+ polyprenyl-PP) => menaquinol (module M00116, partly present)
1. Chorismate <=> Isochorismate (R01717, EC 5.4.4.2). Catalysed by menaquinone-specific isochorismate synthase: SAI7S6_1007370.
2. Isochorismate => 2-Succinyl-5-enolpyruvyl-6-hydroxy-3-cyclohexene-1-carboxylate. Isochorismate + 2-Oxoglutarate <=> 2-Succinyl-5-enolpyruvyl-6-hydroxy-3-cyclohexene-1-carboxylate + CO2 (R08165, EC 2.2.1.9). Catalysed by 2-succinyl-5-enolpyruvyl-6-hydroxy-3-cyclohexene-1-carboxylate synthase: menD (SAI7S6_1007380).
3. 2-Succinyl-5-enolpyruvyl-6-hydroxy-3-cyclohexene-1-carboxylate => (1R,6R)-6-Hydroxy-2-succinylcyclohexa-2,4-diene-1-carboxylate. 2-Succinyl-5-enolpyruvyl-6-hydroxy-3-cyclohexene-1-carboxylate <=> (1R,6R)-6-Hydroxy-2-succinylcyclohexa-2,4-diene-1-carboxylate + Pyruvate (R08166, EC 4.2.99.20). Catalysed by 2-succinyl-6-hydroxy-2,4-cyclohexadiene-1-carboxylate synthase: SAI7S6_1007390.
4. (1R,6R)-6-Hydroxy-2-succinylcyclohexa-2,4-diene-1-carboxylate => 2-Succinylbenzoate. 2-Succinylbenzoate + H2O <=> (1R,6R)-6-Hydroxy-2-succinylcyclohexa-2,4-diene-1-carboxylate (R04031, EC 4.2.1.113). Catalysed by o-succinylbenzoate synthase: menC (SAI7S6_1013170).
5. 2-Succinylbenzoate => 2-Succinylbenzoyl-CoA. ATP + 2-Succinylbenzoate + CoA <=> AMP + Diphosphate + 2-Succinylbenzoyl-CoA (R04030, EC 6.2.1.26). Catalysed by o-succinylbenzoate---CoA ligase: menE (SAI7S6_1013180).
6. 2-Succinylbenzoyl-CoA => 1,4-Dihydroxy-2-naphthoyl-CoA. 2-Succinylbenzoyl-CoA <=> 1,4-Dihydroxy-2-naphthoyl-CoA + H2O (R07263, EC 4.1.3.36). Catalysed by naphthoate synthase: menB (SAI7S6_1007400).
7. 1,4-Dihydroxy-2-naphthoyl-CoA => 1,4-Dihydroxy-2-naphthoate. Reaction R07262. No gene is listed for this step.
8. 1,4-Dihydroxy-2-naphthoate + all-trans-Polyprenyl diphosphate => Demethylmenaquinol. all-trans-Polyprenyl diphosphate + 1,4-Dihydroxy-2-naphthoate <=> Demethylmenaquinol + Diphosphate + CO2 (R10757, EC 2.5.1.74). Catalysed by 1,4-dihydroxy-2-naphthoate polyprenyltransferase: SAI7S6_1007360.
9. Demethylmenaquinol => Menaquinol. Demethylmenaquinol + S-Adenosyl-L-methionine <=> Menaquinol + S-Adenosyl-L-homocysteine (R09736, EC 2.1.1.163). Catalysed by demethylmenaquinone methyltransferase / 2-methoxy-6-polyprenyl-1,4-benzoquinol methylase: ubiE (SAI7S6_1010650).

Siroheme biosynthesis, glutamyl-tRNA => siroheme (module M00846, partly present)
1. L-Glutamyl-tRNA(Glu) => (S)-4-Amino-5-oxopentanoate. Reaction R04109 (SAI7S6_1012170), as in step 1 of module M00926.
2. (S)-4-Amino-5-oxopentanoate => 5-Aminolevulinate. Reaction R02272 (hemL1, hemL2), as in step 2 of module M00926.
3. 5-Aminolevulinate => Porphobilinogen. Reaction R00036 (hemB), as in step 3 of module M00926.
4. Porphobilinogen => Hydroxymethylbilane. Reaction R00084 (hemC), as in step 4 of module M00926.
5. Hydroxymethylbilane => Uroporphyrinogen III. Reaction R03165 (hemD), as in step 5 of module M00926.
6. Uroporphyrinogen III => Precorrin 2. 2 S-Adenosyl-L-methionine + Uroporphyrinogen III <=> 2 S-Adenosyl-L-homocysteine + Precorrin 2 (R03194, EC 2.1.1.107). Catalysed by uroporphyrin-III C-methyltransferase: nasF (SAI7S6_1017770).
7. Precorrin 2 => Sirohydrochlorin. Precorrin 2 + NAD+ <=> Sirohydrochlorin + NADH + H+ (R03947, EC 1.3.1.76). Catalysed by precorrin-2 dehydrogenase: SAI7S6_1019570.
8. Sirohydrochlorin => Siroheme. Reaction R02864. No gene is listed for this step.

De novo pyrimidine biosynthesis, glutamine (+ PRPP) => UMP (module M00051, partly present)
1. L-Glutamine => Carbamoyl phosphate. 2 ATP + L-Glutamine + HCO3- + H2O <=> 2 ADP + Orthophosphate + L-Glutamate + Carbamoyl phosphate (R00575, EC 6.3.5.5). Catalysed by carbamoyl-phosphate synthase large subunit: carB (SAI7S6_1008570); carbamoyl-phosphate synthase small subunit: carA (SAI7S6_1008560).
2. Carbamoyl phosphate => N-Carbamoyl-L-aspartate. Carbamoyl phosphate + L-Aspartate <=> Orthophosphate + N-Carbamoyl-L-aspartate (R01397, EC 2.1.3.2). Catalysed by aspartate carbamoyltransferase catalytic subunit: pyrB (SAI7S6_1008540).
3. N-Carbamoyl-L-aspartate => (S)-Dihydroorotate. (S)-Dihydroorotate + H2O <=> N-Carbamoyl-L-aspartate (R01993, EC 3.5.2.3). Catalysed by dihydroorotase: pyrC (SAI7S6_1008550).
4. (S)-Dihydroorotate => Orotate. (S)-Dihydroorotate + Fumarate <=> Orotate + Succinate (R01867, EC 1.3.98.1). Catalysed by dihydroorotate dehydrogenase (fumarate): SAI7S6_1019270.
5. Orotate + 5-Phospho-alpha-D-ribose 1-diphosphate => Orotidine 5'-phosphate. Orotidine 5'-phosphate + Diphosphate <=> Orotate + 5-Phospho-alpha-D-ribose 1-diphosphate (R01870, EC 2.4.2.10). Catalysed by orotate phosphoribosyltransferase: pyrE (SAI7S6_1008590).
6. Orotidine 5'-phosphate => UMP. Orotidine 5'-phosphate <=> UMP + CO2 (R00965, EC 4.1.1.23). Catalysed by orotidine-5'-phosphate decarboxylase: pyrF (SAI7S6_1008580).

Pimeloyl-ACP biosynthesis, BioC-BioH pathway, malonyl-ACP => pimeloyl-ACP (module M00572, partly present)
1. Malonyl-[acyl-carrier protein] => Malonyl-[acp] methyl ester. Reaction R09543. No gene is listed for this step.
2. Malonyl-[acp] methyl ester => 3-Ketoglutaryl-[acp] methyl ester. Malonyl-[acp] methyl ester + Malonyl-[acyl-carrier protein] <=> 3-Ketoglutaryl-[acp] methyl ester + CO2 + Acyl-carrier protein (R10115, EC 2.3.1.179). Catalysed by 3-oxoacyl-[acyl-carrier-protein] synthase II: fabF (SAI7S6_1006910).
3. 3-Ketoglutaryl-[acp] methyl ester => 3-Hydroxyglutaryl-[acp] methyl ester. 3-Ketoglutaryl-[acp] methyl ester + NADPH + H+ <=> 3-Hydroxyglutaryl-[acp] methyl ester + NADP+ (R10116, EC 1.1.1.100). Catalysed by 3-oxoacyl-[acyl-carrier protein] reductase: fabG (SAI7S6_1008790), SAI7S6_1009210.
4. 3-Hydroxyglutaryl-[acp] methyl ester => Enoylglutaryl-[acp] methyl ester. Reaction R10117. No gene is listed for this step.
5. Enoylglutaryl-[acp] methyl ester => Glutaryl-[acp] methyl ester. Enoylglutaryl-[acp] methyl ester + NADPH + H+ <=> Glutaryl-[acp] methyl ester + NADP+ (R10118, EC 1.3.1.10). Catalysed by enoyl-[acyl-carrier protein] reductase I: fabI (SAI7S6_1007140).
6. Glutaryl-[acp] methyl ester => 3-Ketopimeloyl-[acp] methyl ester. Glutaryl-[acp] methyl ester + Malonyl-[acyl-carrier protein] <=> 3-Ketopimeloyl-[acp] methyl ester + CO2 + Acyl-carrier protein (R10119, EC 2.3.1.179). Catalysed by 3-oxoacyl-[acyl-carrier-protein] synthase II: fabF.
7. 3-Ketopimeloyl-[acp] methyl ester => 3-Hydroxypimeloyl-[acp] methyl ester. 3-Ketopimeloyl-[acp] methyl ester + NADPH + H+ <=> 3-Hydroxypimeloyl-[acp] methyl ester + NADP+ (R10120, EC 1.1.1.100). Catalysed by 3-oxoacyl-[acyl-carrier protein] reductase: fabG, SAI7S6_1009210.
8. 3-Hydroxypimeloyl-[acp] methyl ester => Enoylpimeloyl-[acp] methyl ester. Reaction R10121. No gene is listed for this step.
9. Enoylpimeloyl-[acp] methyl ester => Pimeloyl-[acyl-carrier protein] methyl ester. Enoylpimeloyl-[acp] methyl ester + NADPH + H+ <=> Pimeloyl-[acyl-carrier protein] methyl ester + NADP+ (R10122, EC 1.3.1.10). Catalysed by enoyl-[acyl-carrier protein] reductase I: fabI.
10. Pimeloyl-[acyl-carrier protein] methyl ester => Pimeloyl-[acyl-carrier protein]. Reaction R09725. No gene is listed for this step.

Pantothenate biosynthesis, valine/L-aspartate => pantothenate (module M00119, partly present)
1. L-Valine <=> 3-Methyl-2-oxobutanoic acid. L-Valine + 2-Oxoglutarate <=> 3-Methyl-2-oxobutanoic acid + L-Glutamate (R01214, EC 2.6.1.42). Catalysed by branched-chain amino acid aminotransferase: ilvE (SAI7S6_1004240).
2. 3-Methyl-2-oxobutanoic acid => 2-Dehydropantoate. 5,10-Methylenetetrahydrofolate + 3-Methyl-2-oxobutanoic acid + H2O <=> Tetrahydrofolate + 2-Dehydropantoate (R01226, EC 2.1.2.11). Catalysed by 3-methyl-2-oxobutanoate hydroxymethyltransferase: panB (SAI7S6_1019400).
3. 2-Dehydropantoate => (R)-Pantoate. (R)-Pantoate + NADP+ <=> 2-Dehydropantoate + NADPH + H+ (R02472, EC 1.1.1.169). Catalysed by 2-dehydropantoate 2-reductase: panE (SAI7S6_1018160), SAI7S6_1019410.
4. New starting compound: L-Aspartate => beta-Alanine. Reaction R00489. No gene is listed for this step.
5. (R)-Pantoate + beta-Alanine => Pantothenate. ATP + (R)-Pantoate + beta-Alanine <=> AMP + Diphosphate + Pantothenate (R02473, EC 6.3.2.1). Catalysed by pantoate--beta-alanine ligase: panC (SAI7S6_1019390).

Molybdenum cofactor biosynthesis, GTP => molybdenum cofactor (module M00880, partly present)
1. GTP => (8S)-3',8-Cyclo-7,8-dihydroguanosine 5'-triphosphate. GTP + S-Adenosyl-L-methionine + Reduced acceptor <=> (8S)-3',8-Cyclo-7,8-dihydroguanosine 5'-triphosphate + 5'-Deoxyadenosine + L-Methionine + Acceptor (R09394, EC 4.1.99.22). Catalysed by GTP 3',8-cyclase: moaA (SAI7S6_1016730).
2. (8S)-3',8-Cyclo-7,8-dihydroguanosine 5'-triphosphate => Precursor Z. (8S)-3',8-Cyclo-7,8-dihydroguanosine 5'-triphosphate + H2O <=> Precursor Z + Diphosphate (R11372, EC 4.6.1.17). Catalysed by cyclic pyranopterin monophosphate synthase: moaC (SAI7S6_1016770).
3. Precursor Z => Molybdopterin. Reaction R09395. No gene is listed for this step.
4. Molybdopterin => Adenylated molybdopterin. ATP + Molybdopterin <=> Diphosphate + Adenylated molybdopterin (R09726, EC 2.7.7.75). Catalysed by molybdopterin adenylyltransferase: moaB (SAI7S6_1016780).
5. Adenylated molybdopterin => Molybdoenzyme molybdenum cofactor. Adenylated molybdopterin + Molybdate <=> Molybdoenzyme molybdenum cofactor + AMP + H2O (R09735, EC 2.10.1.1). Catalysed by molybdopterin molybdotransferase: moeA (SAI7S6_1016760).

Further reactions
  Adenylyl-[sulfur-carrier protein] => Thiocarboxy-[sulfur-carrier protein]. [Enzyme]-S-sulfanylcysteine + Adenylyl-[sulfur-carrier protein] + Reduced acceptor <=> AMP + Thiocarboxy-[sulfur-carrier protein] + [Enzyme]-cysteine + Acceptor (R07461, EC 2.8.1.4). Catalysed by tRNA uracil 4-sulfurtransferase: thiI (SAI7S6_1012550).
  4-Amino-2-methyl-5-(phosphooxymethyl)pyrimidine => 4-Amino-5-hydroxymethyl-2-methylpyrimidine diphosphate. ATP + 4-Amino-2-methyl-5-(phosphooxymethyl)pyrimidine <=> ADP + 4-Amino-5-hydroxymethyl-2-methylpyrimidine diphosphate (R04509, EC 2.7.4.7). Catalysed by hydroxymethylpyrimidine/phosphomethylpyrimidine kinase: thiD (SAI7S6_1015430).
  4-Amino-5-hydroxymethyl-2-methylpyrimidine diphosphate + 2-(2-Carboxy-4-methylthiazol-5-yl)ethyl phosphate => Thiamin monophosphate. 4-Amino-5-hydroxymethyl-2-methylpyrimidine diphosphate + 2-(2-Carboxy-4-methylthiazol-5-yl)ethyl phosphate <=> Thiamin monophosphate + Diphosphate + CO2 (R10712, EC 2.5.1.3). Catalysed by thiamine-phosphate pyrophosphorylase: thiE (SAI7S6_1015410).
  2-Methoxy-6-all-trans-polyprenyl-1,4-benzoquinol => 5-Methoxy-2-methyl-3-(all-trans-polyprenyl)benzene-1,4-diol. S-Adenosyl-L-methionine + 2-Methoxy-6-all-trans-polyprenyl-1,4-benzoquinol <=> S-Adenosyl-L-homocysteine + 5-Methoxy-2-methyl-3-(all-trans-polyprenyl)benzene-1,4-diol (R09737, EC 2.1.1.201). Catalysed by demethylmenaquinone methyltransferase / 2-methoxy-6-polyprenyl-1,4-benzoquinol methylase: ubiE.
  Nicotinate D-ribonucleotide => Deamino-NAD+. ATP + Nicotinate D-ribonucleotide <=> Diphosphate + Deamino-NAD+ (R03005, EC 2.7.7.18). Catalysed by nicotinate-nucleotide adenylyltransferase: nadD (SAI7S6_1011610).
  Deamino-NAD+ => NAD+. ATP + Deamino-NAD+ + Ammonia <=> AMP + Diphosphate + NAD+ (R00189, EC 6.3.1.5). Catalysed by NAD+ synthase: nadE (SAI7S6_1014510).
  D-Fructose 6-phosphate => D-Mannose 6-phosphate. D-Mannose 6-phosphate <=> D-Fructose 6-phosphate (R00772, EC 5.3.1.8). Catalysed by mannose-6-phosphate isomerase: SAI7S6_1015800, pmi (SAI7S6_1019790).
  6-(Hydroxymethyl)-7,8-dihydropterin => Dihydropteroate. 6-(Hydroxymethyl)-7,8-dihydropterin + 4-Aminobenzoate <=> Dihydropteroate + H2O (R03066, EC 2.5.1.15). Catalysed by dihydropteroate synthase: folP (SAI7S6_1003810).
  6-Hydroxymethyl-7,8-dihydropterin diphosphate => Dihydropteroate. 6-Hydroxymethyl-7,8-dihydropterin diphosphate + 4-Aminobenzoate <=> Diphosphate + Dihydropteroate (R03067, EC 2.5.1.15). Catalysed by dihydropteroate synthase: folP.
  Dihydropteroate => Dihydrofolate. ATP + Dihydropteroate + L-Glutamate <=> ADP + Orthophosphate + Dihydrofolate (R02237, EC 6.3.2.12, 6.3.2.17). Catalysed by dihydrofolate synthase / folylpolyglutamate synthase: folC (SAI7S6_1012070).
  Dihydrofolate <=> Tetrahydrofolate. Tetrahydrofolate + NAD+ <=> Dihydrofolate + NADH + H+ (R00936, EC 1.5.1.3). Catalysed by dihydrofolate reductase: folA (SAI7S6_1010320).
  Dihydrofolate <=> Tetrahydrofolate. Tetrahydrofolate + NADP+ <=> Dihydrofolate + NADPH + H+ (R00939, EC 1.5.1.3). Catalysed by dihydrofolate reductase: folA.
  D-Glucose 1-phosphate => UDP-glucose. UTP + D-Glucose 1-phosphate <=> Diphosphate + UDP-glucose (R00289, EC 2.7.7.9). Catalysed by UTP--glucose-1-phosphate uridylyltransferase: gtaB (SAI7S6_1018600).
  Thiamin monophosphate => Thiamine. Thiamin monophosphate + H2O <=> Thiamine + Orthophosphate (R02135, EC 3.1.3.1). Catalysed by alkaline phosphatase: phoB (SAI7S6_1019640).
  Thiamine => Thiamin diphosphate. ATP + Thiamine <=> AMP + Thiamin diphosphate (R00619, EC 2.7.6.2). Catalysed by thiamine pyrophosphokinase: SAI7S6_1008730.
  Pimelate => Pimeloyl-CoA. ATP + Pimelate + CoA <=> AMP + Diphosphate + Pimeloyl-CoA (R03209, EC 6.2.1.14). Catalysed by 6-carboxyhexanoate--CoA ligase: bioW (SAI7S6_1017980).
  3-Aminopropanal => beta-Alanine. 3-Aminopropanal + NAD+ + H2O <=> beta-Alanine + NADH + H+ (R00904, EC 1.2.1.3). Catalysed by aldehyde dehydrogenase (NAD+): SAI7S6_1001200, SAI7S6_1015640.
  8-Amino-7-(carboxyamino)nonanoate => Dethiobiotin. 8-Amino-7-(carboxyamino)nonanoate + ATP <=> Dethiobiotin + ADP + Orthophosphate (R12934, EC 6.3.3.3). Catalysed by dethiobiotin synthetase: bioD.
  [Lipoyl-carrier protein E2]-N6-octanoyl-L-lysine => Enzyme N6-(dihydrolipoyl)lysine. [Lipoyl-carrier protein E2]-N6-octanoyl-L-lysine + [Fe-S] cluster scaffold protein carrying a [4Fe-4S]2+ cluster + 2 S-Adenosyl-L-methionine + 2 Reduced [2Fe-2S] ferredoxin + 8 H+ <=> Enzyme N6-(dihydrolipoyl)lysine + [Fe-S] cluster scaffold protein + 2 Hydrogen sulfide + 4 Fe2+ + 2 L-Methionine + 2 5'-Deoxyadenosine + 2 Oxidized [2Fe-2S] ferredoxin (R12423, EC 2.8.1.8). Catalysed by lipoyl synthase: lipA.
  D-Ribose 5-phosphate + D-Glyceraldehyde 3-phosphate + L-Glutamine => Pyridoxal phosphate. D-Ribose 5-phosphate + D-Glyceraldehyde 3-phosphate + L-Glutamine <=> Pyridoxal phosphate + L-Glutamate + 3 H2O + Orthophosphate (R10089, EC 4.3.3.6). Catalysed by pyridoxal 5'-phosphate synthase pdxS subunit: pdxS (SAI7S6_1003950); pyridoxal 5'-phosphate synthase pdxT subunit: pdxT (SAI7S6_1003960).
  7,8-Dihydroneopterin 3'-triphosphate => 7,8-Dihydroneopterin. 7,8-Dihydroneopterin 3'-triphosphate + 3 H2O <=> 7,8-Dihydroneopterin + 3 Orthophosphate (R04620, EC 3.1.3.1). Catalysed by alkaline phosphatase: phoB.
  Chorismate => 4-Amino-4-deoxychorismate. Chorismate + L-Glutamine <=> 4-Amino-4-deoxychorismate + L-Glutamate (R01716, EC 2.6.1.85). Catalysed by para-aminobenzoate synthetase component II: SAI7S6_1005520; para-aminobenzoate synthetase component I: SAI7S6_1005530.
  4-Amino-4-deoxychorismate => 4-Aminobenzoate. 4-Amino-4-deoxychorismate <=> 4-Aminobenzoate + Pyruvate (R05553, EC 4.1.3.38). Catalysed by 4-amino-4-deoxychorismate lyase: SAI7S6_1005540.
  Heme => Heme O. Heme + H2O + trans,trans-Farnesyl diphosphate <=> Heme O + Diphosphate (R07411, EC 2.5.1.141). Catalysed by heme o synthase: ctaB (SAI7S6_1007950).
  Heme O => Heme A. Heme O + H2O + 2 Acceptor <=> Heme A + 2 Reduced acceptor (R07412, EC 1.17.99.9). Catalysed by heme a synthase: SAI7S6_1007940.
  GTP => 7,8-Dihydroneopterin 3'-triphosphate. GTP + H2O <=> 7,8-Dihydroneopterin 3'-triphosphate + Formate (R00424, EC 3.5.4.16). Catalysed by GTP cyclohydrolase IB: folE2 (SAI7S6_1004380).
  4-Methyl-5-(2-phosphooxyethyl)thiazole + 4-Amino-5-hydroxymethyl-2-methylpyrimidine diphosphate => Thiamin monophosphate. 4-Amino-5-hydroxymethyl-2-methylpyrimidine diphosphate + 4-Methyl-5-(2-phosphooxyethyl)thiazole <=> Diphosphate + Thiamin monophosphate (R03223, EC 2.5.1.3). Catalysed by thiamine-phosphate pyrophosphorylase: thiE.
  NAD+ => NADP+. ATP + NAD+ <=> ADP + NADP+ (R00104, EC 2.7.1.23). Catalysed by NAD+ kinase: ppnK (SAI7S6_1007090).
  Dihydrofolate <=> Folate. Dihydrofolate + NAD+ <=> Folate + NADH + H+ (R02235, EC 1.5.1.3). Catalysed by dihydrofolate reductase: folA.
  Folate => Tetrahydrofolate. Tetrahydrofolate + 2 NAD+ <=> Folate + 2 NADH + 2 H+ (R00937, EC 1.5.1.3). Catalysed by dihydrofolate reductase: folA.
  Tetrahydrofolate <=> THF-L-glutamate. ATP + Tetrahydrofolate + L-Glutamate <=> ADP + Orthophosphate + THF-L-glutamate (R00942, EC 6.3.2.17). Catalysed by dihydrofolate synthase / folylpolyglutamate synthase: folC.
  Folate => Tetrahydrofolate. Tetrahydrofolate + 2 NADP+ <=> Folate + 2 NADPH + 2 H+ (R00940, EC 1.5.1.3). Catalysed by dihydrofolate reductase: folA.
  Dihydrofolate <=> Folate. Dihydrofolate + NADP+ <=> Folate + NADPH + H+ (R02236, EC 1.5.1.3). Catalysed by dihydrofolate reductase: folA.
  Thiamine => 5-(2-Hydroxyethyl)-4-methylthiazole + 4-Amino-5-hydroxymethyl-2-methylpyrimidine. Thiamine + H2O <=> 4-Amino-5-hydroxymethyl-2-methylpyrimidine + 5-(2-Hydroxyethyl)-4-methylthiazole + H+ (R02133, EC 3.5.99.2). Catalysed by thiaminase (transcriptional activator TenA): SAI7S6_1015440.
  4-Amino-5-hydroxymethyl-2-methylpyrimidine => 4-Amino-2-methyl-5-(phosphooxymethyl)pyrimidine. ATP + 4-Amino-5-hydroxymethyl-2-methylpyrimidine <=> ADP + 4-Amino-2-methyl-5-(phosphooxymethyl)pyrimidine (R03471, EC 2.7.1.49). Catalysed by hydroxymethylpyrimidine/phosphomethylpyrimidine kinase: thiD.
  5-(2-Hydroxyethyl)-4-methylthiazole => 4-Methyl-5-(2-phosphooxyethyl)thiazole. ATP + 5-(2-Hydroxyethyl)-4-methylthiazole <=> ADP + 4-Methyl-5-(2-phosphooxyethyl)thiazole (R04448, EC 2.7.1.50). Catalysed by hydroxyethylthiazole kinase: thiM (SAI7S6_1015420).
  Enzyme N6-(dihydrolipoyl)lysine <=> Enzyme N6-(lipoyl)lysine. Enzyme N6-(dihydrolipoyl)lysine + NAD+ <=> Enzyme N6-(lipoyl)lysine + NADH + H+ (R07618, EC 1.8.1.4). Catalysed by dihydrolipoyl dehydrogenase: pdhD (SAI7S6_1007800), SAI7S6_1011060.
  Pyridoxal <=> Pyridoxal phosphate. ATP + Pyridoxal <=> ADP + Pyridoxal phosphate (R00174, EC 2.7.1.35). Catalysed by pyridoxine kinase: SAI7S6_1004470.
  L-Methionine => S-Adenosyl-L-methionine. Orthophosphate + Diphosphate + S-Adenosyl-L-methionine <=> ATP + L-Methionine + H2O (R00177, EC 2.5.1.6). Catalysed by S-adenosylmethionine synthetase: metK (SAI7S6_1013130).
  Nicotinate => Nicotinate D-ribonucleotide. Nicotinate D-ribonucleotide + Diphosphate + ADP + Orthophosphate <=> Nicotinate + 5-Phospho-alpha-D-ribose 1-diphosphate + ATP + H2O + H+ (R01724, EC 6.3.4.21). Catalysed by nicotinate phosphoribosyltransferase: pncB (SAI7S6_1014520).
  Pyridoxine <=> Pyridoxine phosphate. ATP + Pyridoxine <=> ADP + Pyridoxine phosphate (R01909, EC 2.7.1.35). Catalysed by pyridoxine kinase: SAI7S6_1004470.
  L-Cysteine => [Enzyme]-S-sulfanylcysteine. [Enzyme]-cysteine + L-Cysteine <=> [Enzyme]-S-sulfanylcysteine + L-Alanine (R07460, EC 2.8.1.7). Catalysed by cysteine desulfurase: SAI7S6_1011810, SAI7S6_1012560.
  Octanoic acid => [Lipoyl-carrier protein E2]-N6-octanoyl-L-lysine. ATP + Octanoic acid + Lipoyl-carrier protein E2 <=> [Lipoyl-carrier protein E2]-N6-octanoyl-L-lysine + AMP + Diphosphate (R12429, EC 6.3.1.20). Catalysed by lipoate---protein ligase: SAI7S6_1002520, SAI7S6_1007300.
  7,8-Dihydrobiopterin => Tetrahydrobiopterin. Tetrahydrobiopterin + NADP+ <=> 7,8-Dihydrobiopterin + NADPH + H+ (R11765, EC 1.5.1.3). Catalysed by dihydrofolate reductase: folA.
  THF-polyglutamate <=> THF-polyglutamate. ATP + THF-polyglutamate(n) + L-Glutamate <=> ADP + Orthophosphate + THF-polyglutamate(n+1) (R04241, EC 6.3.2.17). Catalysed by dihydrofolate synthase / folylpolyglutamate synthase: folC.

Modules complete in this genome
  Adenine ribonucleotide biosynthesis, IMP => ADP,ATP (M00049)
  Pyrimidine ribonucleotide biosynthesis, UMP => UDP/UTP,CDP/CTP (M00052)
  C1-unit interconversion, prokaryotes (M00140)
  Coenzyme A biosynthesis, pantothenate => CoA (M00120)
  Biotin biosynthesis, pimeloyl-ACP/CoA => biotin (M00123)
  Biotin biosynthesis, BioW pathway, pimelate => pimeloyl-CoA => biotin (M00577)
  Lipoic acid biosynthesis, animals and bacteria, octanoyl-ACP => dihydrolipoyl-H => dihydrolipoyl-E2 (M00883)
  Heme biosynthesis, bacteria, glutamyl-tRNA => coproporphyrin III => heme (M00926)
  Pyridoxal phosphate biosynthesis, R5P + glyceraldehyde-3P + glutamine => pyridoxal-P (M00916)
